One subsystem of Model Exported from COBRA Toolbox (emilpaulitz/PCM), a genome-scale metabolic model of an organism or community that the file does not name: 8 reactions and 11 genes.

- Cysteine + [Enzyme]-cysteine <=> L-Alanine + [Enzyme]-S-sulfanylcysteine in the chloroplast. L-cysteine:[enzyme]-cysteine sulfurtransferase (EC 2.8.1.7), encoded by LOC125201784 or LOC125211376.
- 4-Amino-5-hydroxymethyl-2-methylpyrimidine diphosphate + 2-(2-Carboxy-4-methylthiazol-5-yl)ethyl phosphate => CO2, carbon dioxide + Diphosphate, Pyrophosphate + Thiamin monophosphate in the chloroplast. 2-methyl-4-amino-5-hydroxymethylpyrimidine-diphosphate:2-(2-carboxy-4-methylthiazol-5-yl)ethyl phosphate 2-methyl-4-aminopyrimidine-5-methenyltransferase (EC 2.5.1.3), encoded by LOC125203692. Imported from aragem model, gpr from Uniprot
- H2O, water + Thiamin monophosphate => Orthophosphate + Thiamine in the chloroplast. thiamin monophosphate phosphohydrolase (EC 3.1.3.1, 3.1.3.100, 3.1.3.2), encoded by LOC125215734. Imported from aragem model, gpr from Uniprot
- H2O, water + Thiamine => H+, proton + 4-Amino-5-hydroxymethyl-2-methylpyrimidine + 5-(2-Hydroxyethyl)-4-methylthiazole in the chloroplast. thiamin hydrolase (EC 3.5.99.2), encoded by unknown gene. Evidence and GPR from Uniprot or BRENDA
- S-Adenosylmethionine + 5-Aminoimidazole ribonucleotide <=> Formate + L-Methionine + H+, proton + 5'-Deoxyadenosine + 4-Amino-2-methyl-5-(phosphooxymethyl)pyrimidine + CO in the chloroplast. 5-amino-1-(5-phospho-D-ribosyl)imidazole formate-lyase (decarboxylating, 4-amino-2-methyl-5-phosphomethylpyrimidine-forming) (EC 4.1.99.17), encoded by LOC125188580 or LOC125202418 or lcl_NC_062965.1_prot_XP_047956772.1_4071 or lcl_NC_062969.1_prot_XP_047941472.1_3483 or lcl_NC_062969.1_prot_XP_047941473.1_3484 or lcl_NC_062969.1_prot_XP_047941474.1_3485.
- Adenosine 5-triphosphate + 5-(2-Hydroxyethyl)-4-methylthiazole => Adenosine 5-diphosphate + H+, proton + 4-Methyl-5-(2-phosphooxyethyl)thiazole in the chloroplast. ATP:4-methyl-5-(2-hydroxyethyl)thiazole 2-phosphotransferase (EC 2.7.1.50), encoded by lcl_NC_062965.1_prot_XP_047956858.1_2408. Evidence and GPR from Uniprot or BRENDA
- 4-Amino-5-hydroxymethyl-2-methylpyrimidine diphosphate + 4-Methyl-5-(2-phosphooxyethyl)thiazole => Diphosphate, Pyrophosphate + Thiamin monophosphate in the chloroplast. 2-methyl-4-amino-5-hydroxymethylpyrimidine-diphosphate:4-methyl-5-(2-phosphoethyl)-thiazole 2-methyl-4-aminopyridine-5-methenyltransferase (EC 2.5.1.3), encoded by LOC125203692. Imported from aragem model, gpr from Uniprot
- Adenosine 5-triphosphate + Thiamin monophosphate => Adenosine 5-diphosphate + ThPP, Thiamine pyrophosphate in the chloroplast. ATP:thiamin-phosphate phosphotransferase (EC 2.7.4.16), encoded by unknown gene. Evidence and GPR from Uniprot or BRENDA

Genes: LOC125201784, LOC125211376, LOC125215734, LOC125203692, LOC125188580, LOC125202418, lcl_NC_062965.1_prot_XP_047956772.1_4071, lcl_NC_062969.1_prot_XP_047941472.1_3483, lcl_NC_062969.1_prot_XP_047941473.1_3484, lcl_NC_062969.1_prot_XP_047941474.1_3485, lcl_NC_062965.1_prot_XP_047956858.1_2408

Subsystem: Thiamine metabolism